formaldehyde assimilation I (serine pathway) in an organism that the file does not name
Subsystem of halo_metacycmodel_100 (Halo-GEM), a genome-scale metabolic model of an organism that the file does not name. It holds 6 reactions and 8 genes.

reaction | equation | compartment | EC | gene rule | PMID
HYDROXYPYRUVATE-REDUCTASE-RXN: hydroxypyruvate reductase;hydroxypyruvate oxidoreductase;hydroxypyruvate reductase Me | (R)-glycerate + NAD(P)+ <-> NADH-P-OR-NOP + hydroxypyruvate + H+ | system | 1.1.1.81 | TD01GL001884 | -
GLYOHMETRANS-RXN: serine hydroxymethyltransferase;5,10-methylenetetrahydrofolate:glycine hydroxymethyltransferase | L-serine + H4PteGlun <-> glycine + (-)CH2H4folate + H2O | system | 2.1.2.1 | TD01GL000423 or TD01GL002593 | -
GKI-RXN: glycerate 2-kinase | ATP + (R)-glycerate -> 2-phospho-D-glycerate + ADP + H+ | system | 2.7.1.165 | TD01GL001378 or TD01GL003158 | -
2PGADEHYDRAT-RXN: enolase;phosphoglycerate enolase;phosphopyruvate hydratase | 2-phospho-D-glycerate <-> phosphoenolpyruvate + H2O | system | 4.2.1.11 | TD01GL000733 | -
PEPCARBOX-RXN: phosphoenolpyruvate carboxylase | hydrogencarbonate + phosphoenolpyruvate -> oxaloacetate + phosphate | system | 4.1.1.31 | TD01GL002218 | -
MALATE-DEH-RXN: malate dehydrogenase;malate dehydrogenase (NAD-linked);malate dehydrogenase (NAD) | (S)-malate + NAD+ <-> NADH + oxaloacetate + H+ | system | 1.1.1.37 | TD01GL002551 | -

Genes: TD01GL001884, TD01GL000423, TD01GL002593, TD01GL001378, TD01GL003158, TD01GL000733, TD01GL002218, TD01GL002551